One subsystem of Lactobacillus brevis strain BSO 310 (Tjmoutinho/Lactobacillus), a genome-scale metabolic model of Levilactobacillus brevis: 3 reactions and 2 genes.
The model file names no subsystems; reactions are grouped by the subsystem or pathway that their identifiers have in BiGG, VMH, KEGG or MetaCyc, so a group may be only a fragment of its pathway.

- L-Glutamate <-> D-Glutamate in the cytosol. glutamate racemase (EC 5.1.1.3), encoded by 1580__SBML_DOTZSBML_DOT__peg_._148.
- ATP + D-Glutamate + UDP-N-acetylmuramoyl-L-alanine -> ADP + Phosphate + H+ + UDP-N-acetylmuramoyl-L-alanyl-D-glutamate in the cytosol. UDP-N-acetylmuramoyl-L-alanine:D-glutamate ligase(ADP-forming) (EC 6.3.2.9), encoded by 1580__SBML_DOTZSBML_DOT__peg_._485.
- ATP + L-Alanine + UDP-MurNAc -> ADP + Phosphate + H+ + UDP-N-acetylmuramoyl-L-alanine in the cytosol. UDP-N-acetylmuramate:L-alanine ligase (ADP-forming) (EC 6.3.2.8), no gene assigned.

Genes: 1580__SBML_DOTZSBML_DOT__peg_._485, 1580__SBML_DOTZSBML_DOT__peg_._148

Subsystem: D-Glutamine and D-glutamate metabolism